# Fatty acid metabolism - Helicobacter pylori PeCan18
KEGG pathway hca01212
Organism: Helicobacter pylori PeCan18 (Prokaryotes > Bacteria > Campylobacterota > Helicobacter)
Genes are placed on KEGG's reference pathway by orthology. The organism may not use every step.
Class: Pathway map

Fatty acid biosynthesis, elongation (module M00083, complete in this genome):
Step 1: Acetyl-[acyl-carrier protein] + Malonyl-[acyl-carrier protein] => Acetoacetyl-[acp]. Acetyl-[acyl-carrier protein] + Malonyl-[acyl-carrier protein] <=> Acetoacetyl-[acp] + CO2 + Acyl-carrier protein (R04355, EC 2.3.1.179). Catalysed by 3-oxoacyl-[acyl-carrier-protein] synthase II: HPPC18_02675.
Step 2: Acetoacetyl-[acp] => (3R)-3-Hydroxybutanoyl-[acyl-carrier protein]. (3R)-3-Hydroxybutanoyl-[acyl-carrier protein] + NADP+ <=> Acetoacetyl-[acp] + NADPH + H+ (R04533, EC 1.1.1.100). Catalysed by 3-oxoacyl-[acyl-carrier protein] reductase: fabG (HPPC18_02685).
Step 3: (3R)-3-Hydroxybutanoyl-[acyl-carrier protein] => But-2-enoyl-[acyl-carrier protein]. (3R)-3-Hydroxybutanoyl-[acyl-carrier protein] <=> But-2-enoyl-[acyl-carrier protein] + H2O (R04428, EC 4.2.1.59). Catalysed by 3-hydroxyacyl-[acyl-carrier-protein] dehydratase: fabZ (HPPC18_07645).
Step 4: But-2-enoyl-[acyl-carrier protein] => Butyryl-[acp]. Butyryl-[acp] + NAD+ <=> But-2-enoyl-[acyl-carrier protein] + NADH + H+ (R04429, EC 1.3.1.9). Catalysed by enoyl-[acyl-carrier protein] reductase I: HPPC18_00970. Alternatively: Butyryl-[acp] + NADP+ <=> But-2-enoyl-[acyl-carrier protein] + NADPH + H+ (R04430, EC 1.3.1.10). Catalysed by enoyl-[acyl-carrier protein] reductase I: HPPC18_00970.
Step 5: Butyryl-[acp] + Malonyl-[acyl-carrier protein] => 3-Oxohexanoyl-[acp]. Butyryl-[acp] + Malonyl-[acyl-carrier protein] <=> 3-Oxohexanoyl-[acp] + CO2 + Acyl-carrier protein (R04952, EC 2.3.1.179). Catalysed by 3-oxoacyl-[acyl-carrier-protein] synthase II: HPPC18_02675.
Step 6: 3-Oxohexanoyl-[acp] => (3R)-3-Hydroxyhexanoyl-[acyl-carrier protein]. (3R)-3-Hydroxyhexanoyl-[acyl-carrier protein] + NADP+ <=> 3-Oxohexanoyl-[acp] + NADPH + H+ (R04953, EC 1.1.1.100). Catalysed by 3-oxoacyl-[acyl-carrier protein] reductase: fabG.
Step 7: (3R)-3-Hydroxyhexanoyl-[acyl-carrier protein] => trans-Hex-2-enoyl-[acp]. (3R)-3-Hydroxyhexanoyl-[acyl-carrier protein] <=> trans-Hex-2-enoyl-[acp] + H2O (R04954, EC 4.2.1.59). Catalysed by 3-hydroxyacyl-[acyl-carrier-protein] dehydratase: fabZ.
Step 8: trans-Hex-2-enoyl-[acp] => Hexanoyl-[acp]. Hexanoyl-[acp] + NAD+ <=> trans-Hex-2-enoyl-[acp] + NADH + H+ (R04955, EC 1.3.1.9). Catalysed by enoyl-[acyl-carrier protein] reductase I: HPPC18_00970. Alternatively: Hexanoyl-[acp] + NADP+ <=> trans-Hex-2-enoyl-[acp] + NADPH + H+ (R04956, EC 1.3.1.10). Catalysed by enoyl-[acyl-carrier protein] reductase I: HPPC18_00970.
Step 9: Hexanoyl-[acp] + Malonyl-[acyl-carrier protein] => 3-Oxooctanoyl-[acp]. Hexanoyl-[acp] + Malonyl-[acyl-carrier protein] <=> 3-Oxooctanoyl-[acp] + CO2 + Acyl-carrier protein (R04957, EC 2.3.1.179). Catalysed by 3-oxoacyl-[acyl-carrier-protein] synthase II: HPPC18_02675.
Step 10: 3-Oxooctanoyl-[acp] => (3R)-3-Hydroxyoctanoyl-[acyl-carrier protein]. (3R)-3-Hydroxyoctanoyl-[acyl-carrier protein] + NADP+ <=> 3-Oxooctanoyl-[acp] + NADPH + H+ (R04536, EC 1.1.1.100). Catalysed by 3-oxoacyl-[acyl-carrier protein] reductase: fabG.
Step 11: (3R)-3-Hydroxyoctanoyl-[acyl-carrier protein] => trans-Oct-2-enoyl-[acp]. (3R)-3-Hydroxyoctanoyl-[acyl-carrier protein] <=> trans-Oct-2-enoyl-[acp] + H2O (R04537, EC 4.2.1.59). Catalysed by 3-hydroxyacyl-[acyl-carrier-protein] dehydratase: fabZ.
Step 12: trans-Oct-2-enoyl-[acp] => Octanoyl-[acp]. Octanoyl-[acp] + NAD+ <=> trans-Oct-2-enoyl-[acp] + NADH + H+ (R04958, EC 1.3.1.9). Catalysed by enoyl-[acyl-carrier protein] reductase I: HPPC18_00970. Alternatively: Octanoyl-[acp] + NADP+ <=> trans-Oct-2-enoyl-[acp] + NADPH + H+ (R04959, EC 1.3.1.10). Catalysed by enoyl-[acyl-carrier protein] reductase I: HPPC18_00970.
Step 13: Octanoyl-[acp] + Malonyl-[acyl-carrier protein] => 3-Oxodecanoyl-[acp]. Octanoyl-[acp] + Malonyl-[acyl-carrier protein] <=> 3-Oxodecanoyl-[acp] + CO2 + Acyl-carrier protein (R04960, EC 2.3.1.179). Catalysed by 3-oxoacyl-[acyl-carrier-protein] synthase II: HPPC18_02675.
Step 14: 3-Oxodecanoyl-[acp] => (3R)-3-Hydroxydecanoyl-[acyl-carrier protein]. (3R)-3-Hydroxydecanoyl-[acyl-carrier protein] + NADP+ <=> 3-Oxodecanoyl-[acp] + NADPH (R04534, EC 1.1.1.100). Catalysed by 3-oxoacyl-[acyl-carrier protein] reductase: fabG.
Step 15: (3R)-3-Hydroxydecanoyl-[acyl-carrier protein] => trans-Dec-2-enoyl-[acp]. (3R)-3-Hydroxydecanoyl-[acyl-carrier protein] <=> trans-Dec-2-enoyl-[acp] + H2O (R04535, EC 4.2.1.59). Catalysed by 3-hydroxyacyl-[acyl-carrier-protein] dehydratase: fabZ.
Step 16: trans-Dec-2-enoyl-[acp] => Decanoyl-[acp]. Decanoyl-[acp] + NAD+ <=> trans-Dec-2-enoyl-[acp] + NADH + H+ (R04961, EC 1.3.1.9). Catalysed by enoyl-[acyl-carrier protein] reductase I: HPPC18_00970. Alternatively: Decanoyl-[acp] + NADP+ <=> trans-Dec-2-enoyl-[acp] + NADPH + H+ (R04962, EC 1.3.1.10). Catalysed by enoyl-[acyl-carrier protein] reductase I: HPPC18_00970.
Step 17: Decanoyl-[acp] + Malonyl-[acyl-carrier protein] => 3-Oxododecanoyl-[acp]. Decanoyl-[acp] + Malonyl-[acyl-carrier protein] <=> 3-Oxododecanoyl-[acp] + CO2 + Acyl-carrier protein (R04963, EC 2.3.1.179). Catalysed by 3-oxoacyl-[acyl-carrier-protein] synthase II: HPPC18_02675.
Step 18: 3-Oxododecanoyl-[acp] => (3R)-3-Hydroxydodecanoyl-[acyl-carrier protein]. (3R)-3-Hydroxydodecanoyl-[acyl-carrier protein] + NADP+ <=> 3-Oxododecanoyl-[acp] + NADPH + H+ (R04964, EC 1.1.1.100). Catalysed by 3-oxoacyl-[acyl-carrier protein] reductase: fabG.
Step 19: (3R)-3-Hydroxydodecanoyl-[acyl-carrier protein] => trans-Dodec-2-enoyl-[acp]. (3R)-3-Hydroxydodecanoyl-[acyl-carrier protein] <=> trans-Dodec-2-enoyl-[acp] + H2O (R04965, EC 4.2.1.59). Catalysed by 3-hydroxyacyl-[acyl-carrier-protein] dehydratase: fabZ.
Step 20: trans-Dodec-2-enoyl-[acp] => Dodecanoyl-[acyl-carrier protein]. Dodecanoyl-[acyl-carrier protein] + NAD+ <=> trans-Dodec-2-enoyl-[acp] + NADH + H+ (R04724, EC 1.3.1.9). Catalysed by enoyl-[acyl-carrier protein] reductase I: HPPC18_00970. Alternatively: Dodecanoyl-[acyl-carrier protein] + NADP+ <=> trans-Dodec-2-enoyl-[acp] + NADPH + H+ (R04725, EC 1.3.1.10). Catalysed by enoyl-[acyl-carrier protein] reductase I: HPPC18_00970.
Step 21: Dodecanoyl-[acyl-carrier protein] + Malonyl-[acyl-carrier protein] => 3-Oxotetradecanoyl-[acp]. Dodecanoyl-[acyl-carrier protein] + Malonyl-[acyl-carrier protein] <=> 3-Oxotetradecanoyl-[acp] + CO2 + Acyl-carrier protein (R04726, EC 2.3.1.179). Catalysed by 3-oxoacyl-[acyl-carrier-protein] synthase II: HPPC18_02675.
Step 22: 3-Oxotetradecanoyl-[acp] => (3R)-3-Hydroxytetradecanoyl-[acyl-carrier protein]. (3R)-3-Hydroxytetradecanoyl-[acyl-carrier protein] + NADP+ <=> 3-Oxotetradecanoyl-[acp] + NADPH + H+ (R04566, EC 1.1.1.100). Catalysed by 3-oxoacyl-[acyl-carrier protein] reductase: fabG.
Step 23: (3R)-3-Hydroxytetradecanoyl-[acyl-carrier protein] => trans-Tetradec-2-enoyl-[acp]. (3R)-3-Hydroxytetradecanoyl-[acyl-carrier protein] <=> trans-Tetradec-2-enoyl-[acp] + H2O (R04568, EC 4.2.1.59). Catalysed by 3-hydroxyacyl-[acyl-carrier-protein] dehydratase: fabZ.
Step 24: trans-Tetradec-2-enoyl-[acp] => Tetradecanoyl-[acp]. Tetradecanoyl-[acp] + NAD+ <=> trans-Tetradec-2-enoyl-[acp] + NADH + H+ (R04966, EC 1.3.1.9). Catalysed by enoyl-[acyl-carrier protein] reductase I: HPPC18_00970. Alternatively: Tetradecanoyl-[acp] + NADP+ <=> trans-Tetradec-2-enoyl-[acp] + NADPH + H+ (R04967, EC 1.3.1.10). Catalysed by enoyl-[acyl-carrier protein] reductase I: HPPC18_00970.
Step 25: Tetradecanoyl-[acp] + Malonyl-[acyl-carrier protein] => 3-Oxohexadecanoyl-[acp]. Tetradecanoyl-[acp] + Malonyl-[acyl-carrier protein] <=> 3-Oxohexadecanoyl-[acp] + CO2 + Acyl-carrier protein (R04968, EC 2.3.1.179). Catalysed by 3-oxoacyl-[acyl-carrier-protein] synthase II: HPPC18_02675.
Step 26: 3-Oxohexadecanoyl-[acp] => (3R)-3-Hydroxypalmitoyl-[acyl-carrier protein]. (3R)-3-Hydroxypalmitoyl-[acyl-carrier protein] + NADP+ <=> 3-Oxohexadecanoyl-[acp] + NADPH + H+ (R04543, EC 1.1.1.100). Catalysed by 3-oxoacyl-[acyl-carrier protein] reductase: fabG.
Step 27: (3R)-3-Hydroxypalmitoyl-[acyl-carrier protein] => trans-Hexadec-2-enoyl-[acp]. (3R)-3-Hydroxypalmitoyl-[acyl-carrier protein] <=> trans-Hexadec-2-enoyl-[acp] + H2O (R04544, EC 4.2.1.59). Catalysed by 3-hydroxyacyl-[acyl-carrier-protein] dehydratase: fabZ.
Step 28: trans-Hexadec-2-enoyl-[acp] => Hexadecanoyl-[acp]. Hexadecanoyl-[acp] + NAD+ <=> trans-Hexadec-2-enoyl-[acp] + NADH + H+ (R04969, EC 1.3.1.9). Catalysed by enoyl-[acyl-carrier protein] reductase I: HPPC18_00970. Alternatively: Hexadecanoyl-[acp] + NADP+ <=> trans-Hexadec-2-enoyl-[acp] + NADPH + H+ (R04970, EC 1.3.1.10). Catalysed by enoyl-[acyl-carrier protein] reductase I: HPPC18_00970.

Fatty acid biosynthesis, initiation (module M00082, complete in this genome):
Step 1: Acetyl-CoA => Malonyl-CoA. ATP + Acetyl-CoA + HCO3- <=> ADP + Orthophosphate + Malonyl-CoA (R00742, EC 6.4.1.2). Catalysed by acetyl-CoA carboxylase, biotin carboxylase subunit: HPPC18_05365; acetyl-CoA carboxylase carboxyl transferase subunit alpha: HPPC18_02670; acetyl-CoA carboxylase carboxyl transferase subunit beta: HPPC18_04675; acetyl-CoA carboxylase biotin carboxyl carrier protein: HPPC18_05360.
Step 2: Malonyl-CoA => Malonyl-[acyl-carrier protein]. Malonyl-CoA + Acyl-carrier protein <=> CoA + Malonyl-[acyl-carrier protein] (R01626, EC 2.3.1.39). Catalysed by [acyl-carrier-protein] S-malonyltransferase: HPPC18_00465.
Step 3: From the substrate of step 1: Acetyl-CoA => Acetyl-[acyl-carrier protein]. Reaction R01624. No gene is listed for this step.
Step 4: Acetyl-[acyl-carrier protein] + Malonyl-[acyl-carrier protein] => Acetoacetyl-[acp]. Reaction R04355 (HPPC18_02675), as in step 1 of module M00083.
Alternative to steps 3-4: Acetyl-CoA + Malonyl-[acyl-carrier protein] => Acetoacetyl-[acp]. Acetyl-CoA + Malonyl-[acyl-carrier protein] <=> Acetoacetyl-[acp] + CoA + CO2 (R10707, EC 2.3.1.180). Catalysed by 3-oxoacyl-[acyl-carrier-protein] synthase III: HPPC18_01005.

Further reactions:
3-Oxohexanoyl-CoA <=> Butanoyl-CoA + Acetyl-CoA. Acetyl-CoA + Butanoyl-CoA <=> CoA + 3-Oxohexanoyl-CoA (R01177, EC 2.3.1.9). Catalysed by acetyl-CoA C-acetyltransferase: HPPC18_03410.
Acetoacetyl-CoA <=> Acetyl-CoA. 2 Acetyl-CoA <=> CoA + Acetoacetyl-CoA (R00238, EC 2.3.1.9). Catalysed by acetyl-CoA C-acetyltransferase: HPPC18_03410.
Hexadecanoyl-[acp] => 3-Oxostearoyl-[acp]. Hexadecanoyl-[acp] + Malonyl-[acyl-carrier protein] <=> 3-Oxostearoyl-[acp] + Acyl-carrier protein + CO2 (R07762, EC 2.3.1.179). Catalysed by 3-oxoacyl-[acyl-carrier-protein] synthase II: HPPC18_02675.
3-Oxostearoyl-[acp] => (3R)-3-Hydroxyoctadecanoyl-[acyl-carrier protein]. 3-Oxostearoyl-[acp] + NADPH + H+ <=> (3R)-3-Hydroxyoctadecanoyl-[acyl-carrier protein] + NADP+ (R07763, EC 1.1.1.100). Catalysed by 3-oxoacyl-[acyl-carrier protein] reductase: fabG.
(3R)-3-Hydroxyoctadecanoyl-[acyl-carrier protein] => (2E)-Octadecenoyl-[acp]. (3R)-3-Hydroxyoctadecanoyl-[acyl-carrier protein] <=> (2E)-Octadecenoyl-[acp] + H2O (R07764, EC 2.3.1.-, 4.2.1.-). Catalysed by 3-hydroxyacyl-[acyl-carrier-protein] dehydratase: fabZ.
(2E)-Octadecenoyl-[acp] => Octadecanoyl-[acyl-carrier protein]. (2E)-Octadecenoyl-[acp] + NADH + H+ <=> Octadecanoyl-[acyl-carrier protein] + NAD+ (R07765, EC 1.3.1.9). Catalysed by enoyl-[acyl-carrier protein] reductase I: HPPC18_00970.

Modules complete in this genome:
Fatty acid biosynthesis, initiation (M00082)
Fatty acid biosynthesis, elongation (M00083)
